iCN718 strain model 1096997.4: Aminophosphonate metabolism
Organism: Acinetobacter baumannii strain 1096997.4
3 reactions and 5 genes.

reaction | equation | compartment | EC | gene rule | PMID
AEPPYRTA: 2 aminoethylphosphonate pyruvate transaminase | 2-Aminoethylphosphonate + Pyruvate <=> Phosphonoacetaldehyde + L-Alanine | cytosol | 2.6.1.37 | ABAYE2318 | -
PALDH: Phosphonoacetaldehyde hydrolase | Phosphonoacetaldehyde + H2O <=> Acetaldehyde + Phosphate | cytosol | 3.11.1.1 | ABAYE2317 | -
CERMT | 2-Aminoethylphosphonate + N-acylsphingosine <=> CMP C9H12N3O8P + Ceramide 1-phosphate(2-) | cytosol | - | ABAYE1103 or ABAYE3258 or ABAYE3750 | -